Alanine and aspartate metabolism in Escherichia coli KTE155
Subsystem of AGORA2 Escherichia coli KTE155, a genome-scale metabolic model of Escherichia coli KTE155, version 2.01. It holds 12 reactions and 16 genes.

1. Alanine Racemase, EC 5.1.1.1
   L-alanine ⇌ D-alanine  (cytosol)
   Genes: 1182729.3.50.peg or 1182729.3.1180.peg

2. D-alanine--D-alanine ligase (EC 6.3.2.4)
   2 D-alanine + ATP → ADP + D-Alanyl-D-alanine + H+ + phosphate  (cytosol)

3. D-Amino acid dehydrogenase, EC 1.4.99.1
   D-alanine + FAD + H2O → FADH2 + Ammonium + Pyruvate  (cytosol)
   Genes: A319_RS15760 or WP_001266908.1

4. N-Acetyl-L-Aspartate Amidohydrolase, EC 3.5.1.15
   N-acetyl-L-aspartate(2-) + H2O → Acetate + L-aspartate  (cytosol)
   Genes: A319_RS11210

5. Argininosuccinate Synthase, EC 6.3.4.5
   L-aspartate + ATP + L-citrulline → AMP + N(omega)-(L-Arginino)succinate + H+ + Diphosphate  (cytosol)
   Genes: 1182729.3.3619_23.peg

6. Argininosuccinate Lyase, EC 4.3.2.1
   N(omega)-(L-Arginino)succinate ⇌ L-arginine + Fumarate  (cytosol)
   Genes: 1182729.3.1142_25.peg or 1182729.3.4441_26.peg

7. Asparagine Synthase (Glutamine-Hydrolysing), EC 6.3.5.4
   L-aspartate + ATP + L-glutamine + H2O → AMP + L-asparagine + L-glutamate + H+ + Diphosphate  (cytosol)
   Genes: 1182729.3.1571_11.peg

8. L Aspartate ammonia ligase ADP forming
   L-aspartate + ATP + Ammonium ⇌ ADP + L-asparagine + H+ + phosphate  (cytosol)
   Genes: A319_RS05020

9. L-Asparagine Amidohydrolase / Cyanoamino Acid Metabolism / Nitrogen Metabolism Ec:3.5.1.1 Ec:3.5.1.38
   L-asparagine + H2O → L-aspartate + Ammonium  (cytosol)
   Genes: 1182729.3.2119_16.peg or 1182729.3.3379_15.peg

10. asparagine synthetase, EC 6.3.1.1
   L-aspartate + ATP + Ammonium → AMP + L-asparagine + H+ + Diphosphate  (cytosol)
   Genes: 1182729.3.4235.peg

11. L-aspartase, EC 4.3.1.1
   L-aspartate → Fumarate + Ammonium  (cytosol)
   Genes: A319_RS20620 or WP_000069437.1

12. Aspartate Transaminase, EC 2.6.1.1
   2-Oxoglutarate + L-aspartate ⇌ L-glutamate + Oxaloacetate  (cytosol)
   Genes: 1182729.3.931.peg

Genes: 1182729.3.50.peg, 1182729.3.1180.peg, 1182729.3.1142_25.peg, 1182729.3.4441_26.peg, 1182729.3.3619_23.peg, 1182729.3.1571_11.peg, 1182729.3.4235.peg, A319_RS05020, A319_RS20620, WP_000069437.1, 1182729.3.931.peg, A319_RS15760, WP_001266908.1, A319_RS11210, 1182729.3.2119_16.peg, 1182729.3.3379_15.peg